One subsystem of AGORA2 Lactobacillus gasseri CECT 5714, a genome-scale metabolic model of Lactobacillus gasseri CECT 5714, version 2.01: 68 reactions and 34 genes.
Reactions are grouped by the subsystem they have in other AGORA2 strains.

- CMP + 2 H+ + Plasmenylethanolamine ⇌ 1-Alkenyl-2-acylglycerol + CDP-ethanolamine(1-) in the cytoplasm. R07384, encoded by A131_RS07495 or WP_003657218.1.
- N-Acetyl-beta-D-mannosaminyl-1,4-N-acetyl-D- glucosaminyldiphosphoundecaprenol + 45 CDPglycerol ⇌ 45 CMP + 45 H+ + Prenol-45n teichoic acid in the cytoplasm. CDP-glycerol polyglycerophosphate glycerophosphotransferase, encoded by A131_RS05215 and unknown gene.
- 45 D-alanine + 45 ATP + Prenol-45n teichoic acid → 45 AMP + 45 H2O + 45 Diphosphate + Prenol-45n teichoic acid-alanine substituted in the cytoplasm. D-alanine-polyphosphoribitol ligase, encoded by A131_RS08780 and A131_RS08775 and (WP_003648200.1 or A131_RS08785) and (A131_RS08795 or A131_RS08790).
- Peptidoglycan polymer (n-1 subunits) + Prenol-45n teichoic acid-alanine substituted ⇌ glycerol teichoic acid (n=45), linked, D-ala substituted + Undecaprenyl phosphate in the cytoplasm. Teichoic acid D-alanine substituted export, no gene assigned.
- UDP-N-acetyl-alpha-D-glucosamine(2-) + Undecaprenyl phosphate → UMP + Undecaprenyl diphospho N-acetyl-glucosamine in the cytoplasm. UDP-N-acetylglucosamine:undecaprenylphosphate N-acetylglucosamine -1-phosphate transferase (EC 2.7.8.33), encoded by A131_RS04285.
- H2O + 30 UDP-N-acetyl-D-galactosamine(2-) + 30 UDPglucose ⇌ minor teichoic acid (acetylgalactosamine glucose phosphate, n=30) + 30 UDP + 30 UMP in the cytoplasm. Minor teichoic acid synthesis (n=30), no gene assigned.
- UDP-N-acetylmuramoyl-L-alanyl-gamma-D-glutamyl-L-lysyl-D-alanyl-D-alanine + Undecaprenyl phosphate → Undecaprenyl-diphospho-N-acetylmuramoyl-L-alanyl-gamma-D-glutamyl-L-lysyl-D-alanyl-D-alanine + UMP in the cytoplasm. phospho-N-acetylmuramoyl-pentapeptide-transferase (gamma-glutamate) (EC 2.7.8.13), encoded by A131_RS07495 or WP_003657218.1.
- Undecaprenyl-diphospho-N-acetylmuramoyl-L-alanyl-gamma-D-glutamyl-L-lysyl-D-alanyl-D-alanine + UDP-N-acetyl-alpha-D-glucosamine(2-) → H+ + Undecaprenyl-diphospho-N-acetylmuramoyl-(N-acetylglucosamine)-L-alanyl-gamma-D-glutamyl-L-lysyl-D-alanyl-D-alanine + UDP in the cytoplasm. UDP-N-acetylglucosamine-N-acetylmuramyl-(pentapeptide)pyrophosphoryl-undecaprenol N-acetylglucosamine transferase (EC 2.4.1.227), encoded by WP_003647102.1 or A131_RS07485.
- ATP + Ammonium + Undecaprenyl-diphospho-N-acetylmuramoyl-(N-acetylglucosamine)-L-alanyl-gamma-D-glutamyl-L-lysyl-D-alanyl-D-alanine → ADP + H+ + phosphate + Undecaprenyl-diphospho-N-acetylmuramoyl-(N-acetylglucosamine)-L-alanyl-D-isoglutaminyl-L-lysyl-D-alanyl-D-alanine in the cytoplasm. glutamine synthetase (uaaGgla) (EC 6.3.1.2), encoded by A131_RS04500.
- Undecaprenyl phosphate + UDP-N-acetylmuramoyl-L-alanyl-D-glutamyl-meso-2,6-diaminopimeloyl-D-alanyl-D-alanine → Undecaprenyl-diphospho-N-acetylmuramoyl-L-alanyl-D-glutamyl-meso-2,6-diaminopimeloyl-D-alanyl-D-alanine + UMP in the cytoplasm. phospho-N-acetylmuramoyl-pentapeptide-transferase (meso-2,6-diaminopimelate) (EC 2.7.8.13), encoded by A131_RS07495 or WP_003657218.1.
- UDP-N-acetyl-alpha-D-glucosamine(2-) + Undecaprenyl-diphospho-N-acetylmuramoyl-L-alanyl-D-glutamyl-meso-2,6-diaminopimeloyl-D-alanyl-D-alanine → H+ + Undecaprenyl-diphospho-N-acetylmuramoyl-(N-acetylglucosamine)-L-ala-D-glu-meso-2,6-diaminopimeloyl-D-ala-D-ala + UDP in the cytoplasm. UDP-N-acetylglucosamine-N-acetylmuramyl-(pentapeptide)pyrophosphoryl-undecaprenol N-acetylglucosamine transferase (EC 2.4.1.227), encoded by A131_RS07485 or WP_003647102.1.
- ATP + Ammonium + Undecaprenyl-diphospho-N-acetylmuramoyl-(N-acetylglucosamine)-L-ala-D-glu-meso-2,6-diaminopimeloyl-D-ala-D-ala → ADP + H+ + phosphate + Undecaprenyl-diphospho-N-acetylmuramoyl-(N-acetylglucosamine)-L-alanyl-D-glutaminyl-meso-2,6-diaminopimeloyl-D-alanyl-D-alanine in the cytoplasm. glutamine synthetase (uaagmda) (EC 6.3.1.2), encoded by A131_RS04500.
- Peptidoglycan polymer (n-1 subunits) + H+ + Undecaprenyl-diphospho-N-acetylmuramoyl-(N-acetylglucosamine)-L-ala-D-glu-meso-2,6-diaminopimeloyl-D-ala-D-ala → Peptidoglycan polymer (n subunits) + CO2 + Undecaprenyl diphosphate in the cytoplasm. Peptidoglycan subunit synthesis, encoded by A131_RS03020 or A131_RS00470 or A131_RS04845.
- H2O + Undecaprenyl diphosphate → H+ + phosphate + Undecaprenyl phosphate in the cytoplasm. undecaprenyl-diphosphatase (EC 3.6.1.27), no gene assigned.
- Peptidoglycan polymer (n-1 subunits) + Prenol-45n teichoic acid-glucose substituted ⇌ glycerol teichoic acid (n=45), linked, glucose substituted + Undecaprenyl phosphate in the cytoplasm. Teichoic acid glucose substituted export, no gene assigned.
- Peptidoglycan polymer (n-1 subunits) + Prenol-45n teichoic acid ⇌ glycerol teichoic acid (n=45), linked, unsubstituted + Undecaprenyl phosphate in the cytoplasm. Teichoic acid unsubstituted export, no gene assigned.
- Prenol-45n teichoic acid + 45 UDPglucose ⇌ 45 H+ + Prenol-45n teichoic acid-glucose substituted + 45 UDP in the cytoplasm. Polyglycerol-phosphate alpha-glucosyltransferase, encoded by A131_RS05250.
- Ethanolamine → Acetaldehyde + Ammonium in the cytoplasm. Ethanolamine ammonia-lyase (EC 4.3.1.7), encoded by WP_003647742.1 or A131_RS03255.
- Acetyl-CoA + D-Glucosamine 1-phosphate → N-Acetyl-D-glucosamine 1-phosphate + CoA + H+ in the cytoplasm. glucosamine-1-phosphate N-acetyltransferase (EC 2.3.1.157), encoded by A131_RS04140 and A131_RS04140.
- ATP + Ammonium + Undecaprenyl-diphospho-N-acetylmuramoyl-(N-acetylglucosamine)-L-alanyl-D-glutamyl-L-lysyl-D-alanyl-D-alanine → ADP + H+ + phosphate + Undecaprenyl-diphospho-N-acetylmuramoyl-(N-acetylglucosamine)-L-alanyl-D-glutaminyl-L-lysyl-D-alanyl-D-alanine in the cytoplasm. glutamine synthetase (uaaAgld) (EC 6.3.1.2), encoded by A131_RS04500.
- Glycerol 3-phosphate + fa6coa,Iso-C16:0 CoA Isohexadecanoyl-CoA ⇌ 1-hexadecanoyl-sn-glycerol 3-phosphate + CoA in the cytoplasm. Hexadecanoyl(palmitoyl)-glycerol-3-phosphate O-acyltransferase, encoded by A131_RS01975 and A131_RS00870.
- D-Glucosamine 1-phosphate ⇌ D-Glucosamine 6-phosphate in the cytoplasm. phosphoglucosamine mutase (EC 5.4.2.10), encoded by A131_RS07875 or WP_003647032.1.
- Glycerol 3-phosphate + Stearoyl-CoA (n-C18:0CoA) → 1-octadecanoyl-sn-glycerol 3-phosphate + CoA in the cytoplasm. Stearoyl-glycerol-3-phosphate O-acyltransferase, encoded by A131_RS00870 and A131_RS01975.
- Glycerol 3-phosphate + Tetradecanoyl-CoA (n-C14:0CoA) ⇌ 1-tetradecanoyl-sn-glycerol 3-phosphate + CoA in the cytoplasm. Tetradecanoyl-CoA(myristoyl)-glycerol-3-phosphate O-acyltransferase, encoded by A131_RS01975 and A131_RS00870.
- dTDP-4-dehydro-6-deoxy-alpha-D-glucose(2-) → dTDP-4-dehydro-6-deoxy-L-mannose(2-) in the cytoplasm. DTDP-4-Dehydrorhamnose 3, 5-Epimerase (EC 5.1.3.13), encoded by A131_RS07135 or WP_003647168.1.
- 24 CDPglycerol + Diglucosyl-1,2 dimyristoylglycerol ⇌ 24 CMP + 24 H+ + Myristoyllipoteichoic acid (n=24), linked, unsubstituted in the cytoplasm. myristoyl-lipoteichoic acid synthesis (n=24), linked, unsubstituted (EC 2.7.8.12), encoded by A131_RS05215.
- Myristoyllipoteichoic acid (n=24), linked, unsubstituted + 24 UDPglucose ⇌ 24 H+ + Myristoyllipoteichoic acid (n=24), linked, glucose substituted + 24 UDP in the cytoplasm. Myristoyl-lipoteichoic acid synthesis n=24 linked glucose substituted, encoded by A131_RS05250.
- 24 D-alanine + 24 ATP + Myristoyllipoteichoic acid (n=24), linked, unsubstituted → 24 AMP + 24 H2O + Myristoyllipoteichoic acid (n=24), linked, D-alanine substituted + 24 Diphosphate in the cytoplasm. Myristoyl-lipoteichoic acid synthesis n=24 unlinked D-alanine substituted, encoded by A131_RS08795 or A131_RS08790.
- Myristoyllipoteichoic acid (n=24), linked, unsubstituted + 24 UDP-N-acetyl-alpha-D-glucosamine(2-) ⇌ 24 H+ + Myristoyllipoteichoic acid (n=24), linked, N-acetyl-D-glucosamine + 24 UDP in the cytoplasm. myristoyl-lipoteichoic acid synthesis (n=24), linked, N-acetylglucosamine substituted (EC 2.7.8.-), encoded by A131_RS04285.
- 24 CDPglycerol + Diglucosyl-1,2 dipalmitoylglycerol ⇌ 24 CMP + 24 H+ + Palmitoyllipoteichoic acid (n=24), linked, unsubstituted in the cytoplasm. palmitoyl-lipoteichoic acid synthesis (n=24), linked, unsubstituted (EC 2.7.8.12), encoded by A131_RS05215.
- Palmitoyllipoteichoic acid (n=24), linked, unsubstituted + 24 UDPglucose ⇌ 24 H+ + Palmitoyllipoteichoic acid (n=24), linked, glucose substituted + 24 UDP in the cytoplasm. Palmitoyl-lipoteichoic acid synthesis n=24 linked glucose substituted, encoded by A131_RS05250.
- 24 D-alanine + 24 ATP + Palmitoyllipoteichoic acid (n=24), linked, unsubstituted → 24 AMP + 24 H2O + Palmitoyllipoteichoic acid (n=24), linked, D-alanine substituted + 24 Diphosphate in the cytoplasm. Palmitoyl-lipoteichoic acid synthesis n=24 unlinked D-alanine substituted, encoded by A131_RS08795 or A131_RS08790.
- Palmitoyllipoteichoic acid (n=24), linked, unsubstituted + 24 UDP-N-acetyl-alpha-D-glucosamine(2-) ⇌ 24 H+ + Palmitoyllipoteichoic acid (n=24), linked, N-acetyl-D-glucosamine + 24 UDP in the cytoplasm. palmitoyl-lipoteichoic acid synthesis (n=24), linked, N-acetylglucosamine substituted (EC 2.7.8.-), encoded by A131_RS04285.
- 24 CDPglycerol + Diglucosyl-1,2 distearoylglycerol ⇌ 24 CMP + 24 H+ + Stearoyllipoteichoic acid (n=24), linked, unsubstituted in the cytoplasm. stearoyl-lipoteichoic acid synthesis (n=24), linked, unsubstituted (EC 2.7.8.12), encoded by A131_RS05215.
- Stearoyllipoteichoic acid (n=24), linked, unsubstituted + 24 UDPglucose ⇌ 24 H+ + Stearoyllipoteichoic acid (n=24), linked, glucose substituted + 24 UDP in the cytoplasm. Stearoyl-lipoteichoic acsd synthesis n=24 linked glucose substituted, encoded by A131_RS05250.
- 24 D-alanine + 24 ATP + Stearoyllipoteichoic acid (n=24), linked, unsubstituted → 24 AMP + 24 H2O + 24 Diphosphate + Stearoyllipoteichoic acid (n=24), linked, D-alanine substituted in the cytoplasm. Stearoyl-lipoteichoic acid synthesis n=24 unlinked D-alanine substituted, encoded by A131_RS08790 or A131_RS08795.
- Stearoyllipoteichoic acid (n=24), linked, unsubstituted + 24 UDP-N-acetyl-alpha-D-glucosamine(2-) ⇌ 24 H+ + Stearoyllipoteichoic acid (n=24), linked, N-acetyl-D-glucosamine + 24 UDP in the cytoplasm. stearoyl-lipoteichoic acid synthesis (n=24), linked, N-acetylglucosamine substituted (EC 2.7.8.-), encoded by A131_RS04285.
- 24 CDPglycerol + Diglucosyl-1,2 dianteisopentadecanoylglycerol ⇌ Anteisopentadecanoyllipoteichoic acid (n=24), linked, unsubstituted + 24 CMP + 24 H+ in the cytoplasm. anteisopentadecanoyl-lipoteichoic acid synthesis (n=24), linked, unsubstituted (EC 2.7.8.12), encoded by A131_RS05215.
- Anteisopentadecanoyllipoteichoic acid (n=24), linked, unsubstituted + 24 UDPglucose ⇌ Anteisopentadecanoyllipoteichoic acid (n=24), linked, glucose substituted + 24 H+ + 24 UDP in the cytoplasm. Anteisopentadecanoyl-lipoteichoic acid synthesis n=24 linked glucose substituted, encoded by A131_RS05250.
- Anteisopentadecanoyllipoteichoic acid (n=24), linked, unsubstituted + 24 D-alanine + 24 ATP → Anteisopentadecanoyllipoteichoic acid (n=24), linked, D-alanine substituted + 24 AMP + 24 H2O + 24 Diphosphate in the cytoplasm. Anteisopentadecanoyl-lipoteichoic acid synthesis n=24 unlinked D-alanine substituted, encoded by A131_RS08795 or A131_RS08790.
- Anteisopentadecanoyllipoteichoic acid (n=24), linked, unsubstituted + 24 UDP-N-acetyl-alpha-D-glucosamine(2-) ⇌ Anteisopentadecanoyllipoteichoic acid (n=24), linked, N-acetyl-D-glucosamine + 24 H+ + 24 UDP in the cytoplasm. anteisopentadecanoyl-lipoteichoic acid synthesis (n=24), linked, N-acetylglucosamine substituted (EC 2.7.8.-), encoded by A131_RS04285.
- 24 CDPglycerol + Diglucosyl-1,2 dianteisoheptadecanoylglycerol ⇌ Anteisoheptadecanoyllipoteichoic acid (n=24), linked, unsubstituted + 24 CMP + 24 H+ in the cytoplasm. anteisoheptadecanoyl-lipoteichoic acid synthesis (n=24), linked, unsubstituted (EC 2.7.8.12), encoded by A131_RS05215.
- Anteisoheptadecanoyllipoteichoic acid (n=24), linked, unsubstituted + 24 UDPglucose ⇌ Anteisoheptadecanoyllipoteichoic acid (n=24), linked, glucose substituted + 24 H+ + 24 UDP in the cytoplasm. Anteisoheptadecanoyl-lipoteichoic acid synthesis n=24 linked glucose substituted, encoded by A131_RS05250.
- Anteisoheptadecanoyllipoteichoic acid (n=24), linked, unsubstituted + 24 D-alanine + 24 ATP → Anteisoheptadecanoyllipoteichoic acid (n=24), linked, D-alanine substituted + 24 AMP + 24 H2O + 24 Diphosphate in the cytoplasm. Anteisoheptadecanoyl-lipoteichoic acid synthesis n=24 unlinked D-alanine substituted, encoded by A131_RS08790 or A131_RS08795.
- Anteisoheptadecanoyllipoteichoic acid (n=24), linked, unsubstituted + 24 UDP-N-acetyl-alpha-D-glucosamine(2-) ⇌ Anteisoheptadecanoyllipoteichoic acid (n=24), linked, N-acetyl-D-glucosamine + 24 H+ + 24 UDP in the cytoplasm. anteisoheptadecanoyl-lipoteichoic acid synthesis (n=24), linked, N-acetylglucosamine substituted (EC 2.7.8.-), encoded by A131_RS04285.
- 24 CDPglycerol + Diglucosyl-1,2 diisotetradecanoylglycerol ⇌ 24 CMP + 24 H+ + Isotetradecanoyllipoteichoic acid (n=24), linked, unsubstituted in the cytoplasm. isotetradecanoyl-lipoteichoic acid synthesis (n=24), linked, unsubstituted (EC 2.7.8.12), encoded by A131_RS05215.
- Isotetradecanoyllipoteichoic acid (n=24), linked, unsubstituted + 24 UDPglucose ⇌ 24 H+ + Isotetradecanoyllipoteichoic acid (n=24), linked, glucose substituted + 24 UDP in the cytoplasm. Isotetradecanoyl-lipoteichoic acid synthesis n=24 linked glucose substituted, encoded by A131_RS05250.
- 24 D-alanine + 24 ATP + Isotetradecanoyllipoteichoic acid (n=24), linked, unsubstituted → 24 AMP + 24 H2O + Isotetradecanoyllipoteichoic acid (n=24), linked, D-alanine substituted + 24 Diphosphate in the cytoplasm. Isotetradecanoyl-lipoteichoic acid synthesis n=24 unlinked D-alanine substituted, encoded by A131_RS08795 or A131_RS08790.
- Isotetradecanoyllipoteichoic acid (n=24), linked, unsubstituted + 24 UDP-N-acetyl-alpha-D-glucosamine(2-) ⇌ 24 H+ + Isotetradecanoyllipoteichoic acid (n=24), linked, N-acetyl-D-glucosamine + 24 UDP in the cytoplasm. isotetradecanoyl-lipoteichoic acid synthesis (n=24), linked, N-acetylglucosamine substituted (EC 2.7.8.-), encoded by A131_RS04285.
- 24 CDPglycerol + Diglucosyl-1,2 diisopentadecanoylglycerol ⇌ 24 CMP + 24 H+ + Isopentadecanoyllipoteichoic acid (n=24), linked, unsubstituted in the cytoplasm. isopentadecanoyl-lipoteichoic acid synthesis (n=24), linked, unsubstituted (EC 2.7.8.12), encoded by A131_RS05215.
- Isopentadecanoyllipoteichoic acid (n=24), linked, unsubstituted + 24 UDPglucose ⇌ 24 H+ + Isopentadecanoyllipoteichoic acid (n=24), linked, glucose substituted + 24 UDP in the cytoplasm. Isopentadecanoyl-lipoteichoic acid synthesis n=24 linked glucose substituted, encoded by A131_RS05250.
- 24 D-alanine + 24 ATP + Isopentadecanoyllipoteichoic acid (n=24), linked, unsubstituted → 24 AMP + 24 H2O + Isopentadecanoyllipoteichoic acid (n=24), linked, D-alanine substituted + 24 Diphosphate in the cytoplasm. Isopentadecanoyl-lipoteichoic acid synthesis n=24 unlinked D-alanine substituted, encoded by A131_RS08795 or A131_RS08790.
- Isopentadecanoyllipoteichoic acid (n=24), linked, unsubstituted + 24 UDP-N-acetyl-alpha-D-glucosamine(2-) ⇌ 24 H+ + Isopentadecanoyllipoteichoic acid (n=24), linked, N-acetyl-D-glucosamine + 24 UDP in the cytoplasm. isopentadecanoyl-lipoteichoic acid synthesis (n=24), linked, N-acetylglucosamine substituted (EC 2.7.8.-), encoded by A131_RS04285.
- 24 CDPglycerol + Diglucosyl-1,2 diisohexadecanoylglycerol ⇌ 24 CMP + 24 H+ + Isohexadecanoyllipoteichoic acid (n=24), linked, unsubstituted in the cytoplasm. isohexadecanoyl-lipoteichoic acid synthesis (n=24), linked, unsubstituted (EC 2.7.8.12), encoded by A131_RS05215.
- Isohexadecanoyllipoteichoic acid (n=24), linked, unsubstituted + 24 UDPglucose ⇌ 24 H+ + Isohexadecanoyllipoteichoic acid (n=24), linked, glucose substituted + 24 UDP in the cytoplasm. Isohexadecanoyl-lipoteichoic acid synthesis n=24 linked glucose substituted, encoded by A131_RS05250.
- 24 D-alanine + 24 ATP + Isohexadecanoyllipoteichoic acid (n=24), linked, unsubstituted → 24 AMP + 24 H2O + Isohexadecanoyllipoteichoic acid (n=24), linked, D-alanine substituted + 24 Diphosphate in the cytoplasm. Isohexadecanoyl-lipoteichoic acid synthesis n=24 unlinked D-alanine substituted, encoded by A131_RS08795 or A131_RS08790.
- Isohexadecanoyllipoteichoic acid (n=24), linked, unsubstituted + 24 UDP-N-acetyl-alpha-D-glucosamine(2-) ⇌ 24 H+ + Isohexadecanoyllipoteichoic acid (n=24), linked, N-acetyl-D-glucosamine + 24 UDP in the cytoplasm. isohexadecanoyl-lipoteichoic acid synthesis (n=24), linked, N-acetylglucosamine substituted (EC 2.7.8.-), encoded by A131_RS04285.
- 24 CDPglycerol + Diglucosyl-1,2 diisoheptadecanoylglycerol ⇌ 24 CMP + 24 H+ + Isoheptadecanoyllipoteichoic acid (n=24), linked, unsubstituted in the cytoplasm. isoheptadecanoyl-lipoteichoic acid synthesis (n=24), linked, unsubstituted (EC 2.7.8.12), encoded by A131_RS05215.
- Isoheptadecanoyllipoteichoic acid (n=24), linked, unsubstituted + 24 UDPglucose ⇌ 24 H+ + Isoheptadecanoyllipoteichoic acid (n=24), linked, glucose substituted + 24 UDP in the cytoplasm. Isoheptadecanoyl-lipoteichoic acid synthesis n=24 linked glucose substituted, encoded by A131_RS05250.
- 24 D-alanine + 24 ATP + Isoheptadecanoyllipoteichoic acid (n=24), linked, unsubstituted → 24 AMP + 24 H2O + Isoheptadecanoyllipoteichoic acid (n=24), linked, D-alanine substituted + 24 Diphosphate in the cytoplasm. Isoheptadecanoyl-lipoteichoic acid synthesis n=24 unlinked D-alanine substituted, encoded by A131_RS08790 or A131_RS08795.
- Isoheptadecanoyllipoteichoic acid (n=24), linked, unsubstituted + 24 UDP-N-acetyl-alpha-D-glucosamine(2-) ⇌ 24 H+ + Isoheptadecanoyllipoteichoic acid (n=24), linked, N-acetyl-D-glucosamine + 24 UDP in the cytoplasm. isoheptadecanoyl-lipoteichoic acid synthesis (n=24), linked, N-acetylglucosamine substituted (EC 2.7.8.-), encoded by A131_RS04285.
- H+ + NADPH + UDP-N-acetyl-3-O-(1-carboxyvinyl)-D-glucosamine → NADP+ + UDP-N-acetylmuramate in the cytoplasm. UDP-N-acetylenolpyruvoylglucosamine reductase (EC 1.1.1.158), encoded by A131_RS07910 or WP_025012207.1.
- L-alanine + ATP + UDP-N-acetylmuramate → ADP + H+ + phosphate + UDP-N-acetylmuramoyl-L-alanine in the cytoplasm. UDP-N-acetylmuramoyl-L-alanine synthetase (EC 6.3.2.8), encoded by A131_RS04735.
- ATP + D-Glutamate + UDP-N-acetylmuramoyl-L-alanine → ADP + H+ + phosphate + UDP-N-acetylmuramoyl-L-alanyl-D-glutamate in the cytoplasm. UDP-N-acetylmuramoyl-L-alanyl-D-glutamate synthetase (EC 6.3.2.9), encoded by WP_003647101.1 or A131_RS07490.
- ATP + L-lysine + UDP-N-acetylmuramoyl-L-alanyl-D-glutamate ⇌ ADP + H+ + phosphate + UDP-N-acetylmuramoyl-L-alanyl-alpha-D-glutamyl-L-lysine in the cytoplasm. UDP-N-acetylmuramoyl-L-alanyl-D-glutamate:L-lysine ligase, encoded by WP_003646938.1 or A131_RS04530.
- meso-2,6-Diaminoheptanedioate + ATP + UDP-N-acetylmuramoyl-L-alanyl-D-glutamate → ADP + H+ + phosphate + UDP-N-acetylmuramoyl-L-alanyl-D-gamma-glutamyl-meso-2,6-diaminopimelate in the cytoplasm. UDP-N-acetylmuramoyl-L-alanyl-D-glutamyl-meso-2,6-diaminopimelate synthetase (EC 6.3.2.13), no gene assigned.
- D-Alanyl-D-alanine + ATP + UDP-N-acetylmuramoyl-L-alanyl-D-gamma-glutamyl-meso-2,6-diaminopimelate → ADP + H+ + phosphate + UDP-N-acetylmuramoyl-L-alanyl-D-glutamyl-meso-2,6-diaminopimeloyl-D-alanyl-D-alanine in the cytoplasm. UDP-N-acetylmuramoyl-L-alanyl-D-glutamyl-meso-2,6-diaminopimeloyl-D-alanyl-D-alanine synthetase (EC 6.3.2.15), no gene assigned.
- Farnesyl diphosphate + 8 Isopentenyl diphosphate → 8 Diphosphate + Undecaprenyl diphosphate in the cytoplasm. Undecaprenyl diphosphate synthase (EC 2.5.1.31), encoded by A131_RS01810.

Genes: A131_RS04285, A131_RS08780, A131_RS08775, WP_003648200.1, A131_RS08785, A131_RS08795, A131_RS08790, WP_003646938.1, A131_RS04530, A131_RS07495, WP_003657218.1, A131_RS05215, WP_003647742.1, A131_RS03255, A131_RS04140, A131_RS04500, A131_RS01975, A131_RS00870, A131_RS03020, A131_RS00470, A131_RS04845, A131_RS07875, WP_003647032.1, A131_RS05250, A131_RS07135, WP_003647168.1, WP_003647102.1, A131_RS07485, WP_003647101.1, A131_RS07490, A131_RS04735, A131_RS07910, WP_025012207.1, A131_RS01810

Subsystem: Cell wall biosynthesis